Bile acid biosynthesis in Homo sapiens (part 1 of 2)
Subsystem of blankName (saracardoso/Metabolic_Models), a genome-scale metabolic model of Homo sapiens. It holds 263 reactions and 97 genes.

1. MAR01581, EC 1.14.13.17
   cholesterol + H+ + NADPH + O2 => 7alpha-hydroxycholesterol + H2O + NADP+  (endoplasmic reticulum)
   Genes: CYP7A1
   Evidence: PMID 1591235, 2106520, 7288293

2. MAR01584, EC 1.1.1.181
   7alpha-hydroxycholesterol + NAD+ => 7alpha-hydroxycholest-4-en-3-one + H+ + NADH  (endoplasmic reticulum)
   Genes: HSD3B7

3. MAR01589, EC 1.14.13.95
   7alpha-hydroxycholest-4-en-3-one + H+ + NADPH + O2 => 7alpha,12alpha-dihydroxycholest-4-en-3-one + H2O + NADP+  (endoplasmic reticulum)
   Genes: CYP8B1
   Evidence: PMID 1591235, 6806291

4. MAR01590, EC 1.14.13.95
   7alpha-hydroxycholest-4-en-3-one + H+ + NADH + O2 => 7alpha,12alpha-dihydroxycholest-4-en-3-one + H2O + NAD+  (endoplasmic reticulum)
   Genes: CYP8B1

5. Cholest-5-Ene-3Beta, 7Alpha-Diol:NAD+ 3-Oxidoreductase Bile Acid Biosynthesis, EC 1.1.1.181
   25-hydroxycholesterol + NADP+ <=> 7alpha-hydroxycholest-4-en-3-one + H+ + NADPH  (endoplasmic reticulum)
   Genes: HSD3B7
   Evidence: PMID 12679481

6. MAR01585, EC 1.1.1.181
   7alpha-hydroxycholesterol + NADP+ => 7alpha-hydroxycholest-4-en-3-one + H+ + NADPH  (endoplasmic reticulum)
   Genes: HSD3B7
   Evidence: PMID 12679481

7. MAR01595, EC 1.3.1.3, 1.3.99.6
   7alpha,12alpha-dihydroxycholest-4-en-3-one + H+ + NADPH => 7alpha,12alpha-dihydroxy-5beta-cholestan-3-one + NADP+  (cytosol)
   Genes: AKR1D1
   Evidence: PMID 7508385

8. MAR01598, EC 1.1.1.50
   7alpha,12alpha-dihydroxy-5beta-cholestan-3-one + H+ + NADH => 5beta-cholestan-3alpha,7alpha,12alpha-triol + NAD+  (cytosol)
   Genes: AKR1C4
   Evidence: PMID 1591235, 3459552

9. MAR01604, EC 1.14.13.15
   5beta-cholestan-3alpha,7alpha,12alpha-triol + H+ + NADPH + O2 => 5beta-cholestane-3alpha,7alpha,12alpha,26-tetrol + H2O + NADP+  (cytosol)
   Genes: CYP27A1
   Evidence: PMID 1591235, 271969, 4026854, 7077149

10. MAR01608, EC 1.14.13.15
   5beta-cholestane-3alpha,7alpha,12alpha,26-tetrol + NAD+ => 3alpha,7alpha,12alpha-trihydroxy-5beta-cholestan-26-al + H+ + NADH  (cytosol)
   Genes: CYP27A1
   Evidence: PMID 1591235, 6338006

11. MAR01611, EC 1.14.13.15
   3alpha,7alpha,12alpha-trihydroxy-5beta-cholestan-26-al + H2O + NAD+ => 3alpha,7alpha,12alpha-trihydroxy-5beta-cholestanate + 2 H+ + NADH  (cytosol)
   Genes: CYP27A1
   Evidence: PMID 1591235, 5723340, 5914340

12. MAR01627, EC 6.2.1.7
   3alpha,7alpha,12alpha-trihydroxy-5beta-cholestanate + ATP + CoA => 25(R)THCA-CoA + AMP + PPi  (cytosol)
   Genes: SLC27A5 or SLC27A2
   Evidence: PMID 10479480, 10749848, 11980911

13. RE2626C
   H2O + NADP+ + 3alpha,7alpha,12alpha-trihydroxy-5beta-cholestan-27-al <=> 3alpha,7alpha,12alpha-trihydroxy-5beta-cholestanate + 2 H+ + NADPH  (cytosol)
   Evidence: PMID 9210654, 9660774

14. Aldehyde Dehydrogenase (NAD+), EC 1.2.1.3
   3alpha,7alpha,12alpha-trihydroxy-5beta-cholestanate + 2 H+ + NADH <=> H2O + NAD+ + 3alpha,7alpha,12alpha-trihydroxy-5beta-cholestan-27-al  (cytosol)
   Genes: ALDH3A1 or ALDH9A1
   Evidence: PMID 1591235

15. RE3252C
   5beta-cholestane-3alpha,7alpha,12alpha,27,27-pentaol <=> H2O + 3alpha,7alpha,12alpha-trihydroxy-5beta-cholestan-27-al  (cytosol)
   Evidence: PMID 9210654, 9660774

16. MAR01803, EC 1.14.13.15
   3alpha,7alpha,12alpha-trihydroxy-5beta-cholestan-26-al + H+ + NADH <=> 5beta-cholestane-3alpha,7alpha,12alpha,27-tetraol + NAD+  (cytosol)
   Genes: CYP27A1
   Evidence: PMID 9660774

17. MAR01804, EC 1.14.13.-
   5beta-cholestane-3alpha,7alpha,12alpha,27-tetraol + H+ + NADPH + O2 => 5beta-cholestane-3alpha,7alpha,12alpha,27,27-pentaol + H2O + NADP+  (cytosol)
   Genes: CYP2E1 or CYP27A1
   Evidence: PMID 9210654, 9660774

18. RE3251C
   5beta-cholestane-3alpha,7alpha,12alpha,26-tetrol + H+ + NADPH + O2 => 5beta-cholestane-3alpha,7alpha,12alpha,27,27-pentaol + H2O + NADP+  (cytosol)
   Evidence: PMID 9210654, 9660774

19. Quinine 3-Monooxygenase, EC 1.14.13.67
   5beta-cholestan-3alpha,7alpha,12alpha-triol + H+ + NADPH + O2 => H2O + NADP+ + 5beta-cholestane-3alpha,7alpha,12alpha,25-tetrol  (cytosol)
   Evidence: PMID 10706592, 11454857, 9931427

20. Quinine 3-Monooxygenase, EC 1.14.13.67
   H+ + NADPH + O2 + 5beta-cholestane-3alpha,7alpha,12alpha,25-tetrol => H2O + NADP+ + 5beta-cholestane-3alpha,7alpha,12alpha,23,25-pentol  (cytosol)
   Evidence: PMID 10706592, 11454857, 9931427

21. Quinine 3-Monooxygenase, EC 1.14.13.67
   H+ + NADPH + O2 + 5beta-cholestane-3alpha,7alpha,12alpha,25-tetrol => H2O + NADP+ + 5beta-cholestane-3alpha,7alpha,12alpha,24r,25-pentol  (cytosol)
   Evidence: PMID 10706592, 11454857, 9931427

22. Quinine 3-Monooxygenase, EC 1.14.13.67
   H+ + NADPH + O2 + 5beta-cholestane-3alpha,7alpha,12alpha,25-tetrol => H2O + NADP+ + 5beta-cholestane-3alpha,7alpha,12alpha,25,27-pentol  (cytosol)
   Evidence: PMID 10706592, 11454857, 9931427

23. MAR01599, EC 1.1.1.50, 1.1.1.213
   7alpha,12alpha-dihydroxy-5beta-cholestan-3-one + H+ + NADPH => 5beta-cholestan-3alpha,7alpha,12alpha-triol + NADP+  (cytosol)
   Genes: AKR1C2 or AKR1C1 or AKR1C3 or AKR1C4
   Evidence: PMID 1591235, 3459552

24. MAR01605, EC 1.14.13.15
   5beta-cholestan-3alpha,7alpha,12alpha-triol + H+ + NADPH + O2 => 5beta-cholestane-3alpha,7alpha,12alpha,26-tetrol + H2O + NADP+  (mitochondria)
   Genes: CYP27A1
   Evidence: PMID 1708392, 2019602, 9660774

25. MAR01609, EC 1.14.13.15
   5beta-cholestane-3alpha,7alpha,12alpha,26-tetrol + NAD+ => 3alpha,7alpha,12alpha-trihydroxy-5beta-cholestan-26-al + H+ + NADH  (mitochondria)
   Genes: CYP27A1

26. MAR01613, EC 1.14.13.15
   3alpha,7alpha,12alpha-trihydroxy-5beta-cholestan-26-al + NADH + O2 => 3alpha,7alpha,12alpha-trihydroxy-5beta-cholestanate + H2O + NAD+  (mitochondria)
   Genes: CYP27A1

27. RE2626M
   3alpha,7alpha,12alpha-trihydroxy-5beta-cholestan-27-al + H2O + NADP+ <=> 3alpha,7alpha,12alpha-trihydroxy-5beta-cholestanate + 2 H+ + NADPH  (mitochondria)
   Genes: CYP27A1
   Evidence: PMID 9210654, 9660774

28. Aldehyde Dehydrogenase (NAD+), EC 1.2.1.3
   3alpha,7alpha,12alpha-trihydroxy-5beta-cholestanate + 2 H+ + NADH => 3alpha,7alpha,12alpha-trihydroxy-5beta-cholestan-27-al + H2O + NAD+  (mitochondria)
   Genes: ALDH2 or ALDH1B1 or ALDH7A1
   Evidence: PMID 1591235

29. MAR01806, EC 1.14.13.15
   3alpha,7alpha,12alpha-trihydroxy-5beta-cholestan-27-al + H+ + NADH <=> 5beta-cholestane-3alpha,7alpha,12alpha,27-tetraol + NAD+  (mitochondria)
   Genes: CYP27A1
   Evidence: PMID 9660774

30. MAR01802, EC 1.14.13.-
   5beta-cholestan-3alpha,7alpha,12alpha-triol + H+ + NADPH + O2 <=> 5beta-cholestane-3alpha,7alpha,12alpha,27-tetraol + H2O + NADP+  (mitochondria)
   Genes: CYP2E1 or CYP27A1
   Evidence: PMID 9660774, 9660774, 9210654

31. MAR01805, EC 1.14.13.-
   5beta-cholestane-3alpha,7alpha,12alpha,27-tetraol + H+ + NADPH + O2 => 5beta-cholestane-3alpha,7alpha,12alpha,27,27-pentaol + H2O + NADP+  (mitochondria)
   Genes: CYP2E1 or CYP27A1
   Evidence: PMID 9210654, 9660774

32. MAR01807, EC 1.14.13.15
   3alpha,7alpha,12alpha-trihydroxy-5beta-cholestan-27-al + H2O <=> 5beta-cholestane-3alpha,7alpha,12alpha,27,27-pentaol  (mitochondria)
   Genes: CYP27A1
   Evidence: PMID 9210654, 9660774

33. RE2625M, EC 1.14.13.67
   5beta-cholestane-3alpha,7alpha,12alpha,26-tetrol + NAD+ <=> 3alpha,7alpha,12alpha-trihydroxy-5beta-cholestan-27-al + H+ + NADH  (mitochondria)
   Genes: CYP27A1
   Evidence: PMID 9660774

34. MAR01614, EC 1.14.13.15
   3alpha,7alpha,12alpha-trihydroxy-5beta-cholestan-26-al + NADPH + O2 => 3alpha,7alpha,12alpha-trihydroxy-5beta-cholestanate + H2O + NADP+  (mitochondria)
   Genes: CYP27A1
   Evidence: PMID 1708392, 9660774

35. MAR01610, EC 1.14.13.15
   5beta-cholestane-3alpha,7alpha,12alpha,26-tetrol + NADP+ => 3alpha,7alpha,12alpha-trihydroxy-5beta-cholestan-26-al + H+ + NADPH  (mitochondria)
   Genes: CYP27A1
   Evidence: PMID 1708392, 9660774

36. RE3251M
   5beta-cholestane-3alpha,7alpha,12alpha,26-tetrol + H+ + NADPH + O2 => 5beta-cholestane-3alpha,7alpha,12alpha,27,27-pentaol + H2O + NADP+  (mitochondria)
   Genes: CYP27A1
   Evidence: PMID 9210654, 9660774

37. MAR01624, EC 6.2.1.7
   3alpha,7alpha,12alpha-trihydroxy-5beta-cholestanate + ATP + CoA => 25(R)THCA-CoA + AMP + PPi  (endoplasmic reticulum)
   Genes: SLC27A5 or SLC27A2
   Evidence: PMID 10198260, 3183523, 8301225

38. Alpha-Methylacyl Coenzyme A Racemase, EC 5.1.99.4
   25(R)THCA-CoA => 25(S)THCA-CoA  (endoplasmic reticulum)
   Genes: AMACR

39. MAR01625, EC 6.2.1.7
   3alpha,7alpha,12alpha-trihydroxy-5beta-cholestanate + ATP + CoA => 25(R)THCA-CoA + AMP + PPi  (peroxisome)
   Genes: SLC27A5 or SLC27A2

40. MAR01632, EC 5.1.99.4
   25(R)THCA-CoA => 25(S)THCA-CoA  (peroxisome)
   Genes: AMACR
   Evidence: PMID 11864182, 11060344, 10709654, 11060344, 11060344

41. MAR01638, EC 1.3.3.6, 1.17.99.-
   25(S)THCA-CoA + FADH2 + O2 => 3alpha,7alpha,12alpha-trihydroxy-5beta-cholest-24-enoyl-CoA + FAD + 2 H2O  (peroxisome)
   Genes: ACOX3 or ACOX1

42. MAR01642, EC 4.2.1.107
   3alpha,7alpha,12alpha-trihydroxy-5beta-cholest-24-enoyl-CoA + H2O => (24R,25R)3alpha,7alpha,12alpha,24-tetrahydroxy-5beta-cholestanoyl-CoA  (peroxisome)
   Genes: ACAA1 and EHHADH and HSD17B4
   Evidence: PMID 8902629

43. MAR01646, EC 1.1.1.35, 1.1.1.211
   (24R,25R)3alpha,7alpha,12alpha,24-tetrahydroxy-5beta-cholestanoyl-CoA + NAD+ => 3alpha,7alpha,12alpha-trihydroxy-5beta-24-oxocholestanoyl-CoA + H+ + NADH  (peroxisome)
   Genes: ACAA1 and EHHADH and HSD17B4
   Evidence: PMID 11330072

44. MAR01652, EC 2.3.1.176, 2.3.1.16
   3alpha,7alpha,12alpha-trihydroxy-5beta-24-oxocholestanoyl-CoA + CoA => choloyl-CoA + propanoyl-CoA  (peroxisome)
   Genes: ACAA1 or SCP2 or MYO5B
   Evidence: PMID 1121274, 11356164, 6378901

45. MAR01663, EC 3.1.2.27
   choloyl-CoA + H2O => cholate + CoA + H+  (peroxisome)
   Genes: ACOT8
   Evidence: PMID 11454857, 10944470, 10817395, 11673457

46. MAR01667, EC 2.3.1.65
   choloyl-CoA + taurine => CoA + taurocholate  (peroxisome)
   Genes: BAAT
   Evidence: PMID 10884298, 12239217, 12543708, 15026425, 3741411, 6884990

47. Bile Acid Coenzyme A: Amino Acid N-Acyltransferase, EC 2.3.1.65
   choloyl-CoA + glycine => CoA + glycocholate  (peroxisome)
   Genes: BAAT

48. Hydroxysteroid (17-Beta) Dehydrogenase 4, EC 3.10.1.1
   3alpha,7alpha,12alpha-trihydroxy-5beta-cholest-24-enoyl-CoA + H+ + NADPH + O2 => 3alpha,7alpha,12alpha-trihydroxy-5beta-24-oxocholestanoyl-CoA + H2O + NADP+  (peroxisome)
   Genes: HSD17B4

49. MAR01639, EC 1.3.3.6, 1.17.99.-
   25(S)THCA-CoA + O2 => 3alpha,7alpha,12alpha-trihydroxy-5beta-cholest-24-enoyl-CoA + H2O2  (peroxisome)
   Genes: ACOX3 or ACOX1
   Evidence: PMID 11356170, 8943006

50. MAR01635, EC 5.1.99.4
   25(R)THCA-CoA => 25(S)THCA-CoA  (mitochondria)
   Genes: AMACR
   Evidence: PMID 11864182, 11060344, 10709654, 11060344, 11060344

51. MAR01637, EC 1.3.3.6, 1.17.99.-
   25(S)THCA-CoA + O2 => 3alpha,7alpha,12alpha-trihydroxy-5beta-cholest-24-enoyl-CoA + H2O2  (mitochondria)
   Genes: ACOX3 or ACOX1
   Evidence: PMID 10709654

52. MAR01653, EC 2.3.1.176, 2.3.1.16
   3alpha,7alpha,12alpha-trihydroxy-5beta-24-oxocholestanoyl-CoA + CoA => choloyl-CoA + propanoyl-CoA  (mitochondria)
   Genes: ACAA1 or SCP2 or MYO5B
   Evidence: PMID 1121274, 11356164, 6378901

53. MAR01662, EC 3.1.2.27
   choloyl-CoA + H2O => cholate + CoA + H+  (mitochondria)
   Genes: ACOT8
   Evidence: PMID 11454857, 10944470, 10817395, 11673457

54. MAR03799, EC 3.1.2.2
   H2O + propanoyl-CoA => CoA + H+ + propanoate  (mitochondria)
   Genes: ACOT7 or ACOT2 or BAAT or ACOT4 or ACOT1 or ACOT6
   Evidence: PMID 11013297, 11013297

55. Propionyl Coenzyme A C2-Trimethyltridecanoyltransferase, EC 2.3.1.154
   CoA + O2 + 25(R)DHCA-CoA <=> H2O + propanoyl-CoA + chenodeoxycholoyl-CoA  (mitochondria)
   Genes: SCP2
   Evidence: PMID 10706581

56. Palmitoyl Coenzyme A Hydrolase, EC 3.1.2.2
   H2O + chenodeoxycholoyl-CoA <=> CoA + H+ + Chenodeoxycholate  (mitochondria)
   Genes: ACOT7 or ACOT2
   Evidence: PMID 10817395, 10944470, 11454857, 11673457

57. MAR01659
   ATP [cytosol] + choloyl-CoA [cytosol] + H2O [cytosol] => ADP [cytosol] + choloyl-CoA [peroxisome] + H+ [cytosol] + Pi [cytosol]
   Genes: IDH3G or PDZD4 or ABCD1 or SLC6A8 or PNCK or DUSP9 or SSR4 or SRPK3 or BCAP31 or PLXNB3 or L1CAM
   Evidence: PMID 18619829

58. MAR01660, EC 3.1.2.27
   choloyl-CoA + H2O => cholate + CoA + H+  (cytosol)
   Genes: ACOT8
   Evidence: PMID 10884298

59. MAR01830, EC 1.14.13.17
   cholate + H2O + NADP+ => 3alpha,12alpha-dihydroxy-5beta-cholanate + H+ + NADPH + O2  (cytosol)
   Genes: CYP7A1
   Evidence: PMID 12393855, 11344576

60. MAR01832, EC 6.2.1.7
   3alpha,12alpha-dihydroxy-5beta-cholanate + ATP + CoA <=> AMP + deoxycholoyl-CoA + PPi  (cytosol)
   Genes: SLC27A5 or SLC27A2
   Evidence: PMID 6639941

61. MAR01835, EC 2.3.1.65
   CoA + H+ + taurodeoxycholate <=> deoxycholoyl-CoA + taurine  (cytosol)
   Genes: BAAT
   Evidence: PMID 11980911, 11980911, 10884298

62. MAR10069
   deoxycholoyl-CoA + glycine => CoA + glycodeoxycholate  (cytosol)

63. MAR01834, EC 3.5.1.24
   3alpha,12alpha-dihydroxy-5beta-cholanate + glycine + H+ <=> glycodeoxycholate + H2O  (cytosol)

64. Glycodeoxycholic acid sulfotransferase, EC 2.8.2.14
   glycodeoxycholate + PAPS => H+ + PAP + Glycodeoxycholic acid 3-sulfate  (cytosol)
   Genes: SULT2A1
   Evidence: PMID 16949895, 19131563, 25210150

65. MAR01843, EC 2.8.2.14
   PAPS + taurolithocholate <=> H+ + PAP + sulfotaurolithocholate  (cytosol)
   Genes: SULT2A1

66. MAR01668, EC 2.3.1.65
   choloyl-CoA + taurine => CoA + taurocholate  (cytosol)
   Genes: BAAT
   Evidence: PMID 10884298, 12239217, 12543708, 15026425, 3741411, 6884990

67. Taurocholic acid sulfotransferase, EC 2.8.2.14
   PAPS + taurocholate => H+ + PAP + Taurocholic acid 3-sulfate  (cytosol)
   Genes: SULT2A1
   Evidence: PMID 16949895, 19131563, 25210150

68. MAR01723, EC 2.3.1.65
   chenodeoxycholoyl-CoA + taurine => CoA + taurochenodeoxycholate  (cytosol)
   Genes: BAAT
   Evidence: PMID 12810727, 6884990

69. Taurochenodeoxycholic acid 6alpha-hydroxylase, EC 1.14.13.97
   NADPH + O2 + taurochenodeoxycholate => H2O + NADP+ + Taurohyocholic acid; N-(3alpha,6alpha,7alpha-Trihydroxy-5beta-cholan-24-oyl)taurine  (cytosol)
   Genes: CYP3A4
   Evidence: PMID 10216279, 17263554

70. Taurochenodeoxycholic acid sulfotransferase, EC 2.8.2.14
   PAPS + taurochenodeoxycholate => H+ + PAP + Taurochenodeoxycholic acid 3-sulfate  (cytosol)
   Genes: SULT2A1
   Evidence: PMID 16949895, 19131563, 25210150

71. MAR01841, EC 6.2.1.-, 2.3.1.65
   AMP + H+ + PPi + taurolithocholate <=> ATP + lithocholate + taurine  (cytosol)
   Genes: BAAT
   Evidence: PMID 11980911, 11980911

72. MAR01838, EC 1.14.13.97
   2 H+ + lithocholate + NADPH + O2 => H2O + hyodeoxycholate + NADP+  (cytosol)
   Genes: CYP3A4

73. UDP-Glucuronosyltransferase (UGT) cytosolic (hyodeoxycholic acid), EC 2.4.1.17
   hyodeoxycholate + UDP-glucuronate => H+ + UDP + Hyodeoxycholic acid-24glucuronide, HDCA-24G  (cytosol)
   Genes: UGT2A3 or UGT2A1 or UGT1A3
   Evidence: PMID 10529008, 8244999, 21995321, 23756265

74. UDP-Glucuronosyltransferase (UGT) cytosolic (hyodeoxycholic acid), EC 2.4.1.17
   hyodeoxycholate + UDP-glucuronate => H+ + UDP + Hyodeoxycholic acid-6glucuronide, HDCA-6G  (cytosol)
   Genes: UGT2A3 or UGT2B4 or UGT2B7 or UGT2A1
   Evidence: PMID 10529008, 8244999, 23756265

75. MAR10121, EC 6.2.1.7
   ATP + CoA + hyodeoxycholate => AMP + H+ + PPi + hyodeoxycholoyl-CoA  (cytosol)

76. MAR10122
   H2O + hyodeoxycholoyl-CoA => CoA + hyodeoxycholate  (cytosol)

77. MAR10123
   taurine + hyodeoxycholoyl-CoA => CoA + H+ + tauro-hyodeoxycholic acid  (cytosol)

78. MAR10124
   glycine + hyodeoxycholoyl-CoA => CoA + H+ + glycohyodeoxycholic acid  (cytosol)

79. MAR01839, EC 1.14.13.95
   H+ + lithocholate + NADPH + O2 => 3alpha,12alpha-dihydroxy-5beta-cholanate + H2O + NADP+  (cytosol)
   Genes: CYP8B1
   Evidence: PMID 11980911

80. 3-dehydro-deoxycholic acid formation, EC 1.14.13.97
   3alpha,12alpha-dihydroxy-5beta-cholanate + H+ + NADPH + O2 => 2 H2O + NADP+ + 3-dehydro-Deoxycholate  (cytosol)
   Genes: CYP3A4
   Evidence: PMID 15708356, 17263554

81. UDP-Glucuronosyltransferase (UGT) cytosolic (deoxycholic acid), EC 2.4.1.17
   3alpha,12alpha-dihydroxy-5beta-cholanate + UDP-glucuronate => UDP + Deoxycholic acid-24glucuronide, CDA-24G  (cytosol)
   Genes: UGT2B7 or UGT2A1
   Evidence: PMID 23756265, 21995321

82. UDP-Glucuronosyltransferase (UGT) cytosolic (deoxycholic acid), EC 2.4.1.17
   3alpha,12alpha-dihydroxy-5beta-cholanate + UDP-glucuronate => UDP + Deoxycholic acid-3glucuronide, CDA-3G  (cytosol)
   Genes: UGT2B7 or UGT2A1
   Evidence: PMID 23756265, 21995321

83. Deoxycholic acid sulfotransferase, EC 2.8.2.14
   3alpha,12alpha-dihydroxy-5beta-cholanate + PAPS => H+ + PAP + Deoxycholic acid 3-sulfate  (cytosol)
   Genes: SULT2A1
   Evidence: PMID 16949895, 19131563, 25210150

84. MAR01844, EC 6.2.1.-, 2.3.1.65
   AMP + glycolithocholate + H+ + PPi <=> ATP + glycine + lithocholate  (cytosol)
   Genes: BAAT
   Evidence: PMID 11980911, 11980911

85. MAR01670, EC 2.3.1.65
   choloyl-CoA + glycine => CoA + glycocholate  (cytosol)
   Genes: BAAT
   Evidence: PMID 10884298, 12239217, 12543708, 15026425, 3741411, 6884990

86. Glycocholic acid sulfotransferase, EC 2.8.2.14
   glycocholate + PAPS => H+ + PAP + Glycocholic acid 3-sulfate  (cytosol)
   Genes: SULT2A1
   Evidence: PMID 16949895, 19131563, 25210150

87. MAR01722, EC 2.3.1.65
   chenodeoxycholoyl-CoA + glycine => CoA + glycochenodeoxycholate  (cytosol)
   Genes: BAAT
   Evidence: PMID 12810727, 6884990

88. Glycochenodeoxycholic acid sulfotransferase, EC 2.8.2.14
   glycochenodeoxycholate + PAPS => H+ + PAP + Glycochenodeoxycholic acid 3-sulfate  (cytosol)
   Genes: SULT2A1
   Evidence: PMID 16949895, 19131563, 25210150

89. Formation of Glycoursodeoxycholate
   glycine + Ursodeoxycholyl Coenzyme A => CoA + glycoursodeoxycholate  (cytosol)
   Genes: BAAT
   Evidence: PMID 11344576, 6631218

90. Transport of Bile Acid, Glycoursodeoxycholate, Active Transport
   ATP [cytosol] + glycoursodeoxycholate [cytosol] + H2O [cytosol] => ADP [cytosol] + glycoursodeoxycholate [extracellular] + H+ [cytosol] + Pi [cytosol]
   Genes: ABCB11 or ABCC3 or ABCC11
   Evidence: PMID 19498215

91. Glycoursodeoxycholic acid sulfotransferase, EC 2.8.2.14
   glycoursodeoxycholate + PAPS => H+ + PAP + Glycoursodeoxycholic acid 3-sulfate  (cytosol)
   Genes: SULT2A1
   Evidence: PMID 16949895, 19131563, 25210150

92. MAR10108
   glycine + hyocholoyl-CoA => CoA + H+ + glycohyocholic acid  (cytosol)
   Evidence: PMID 12810727, 6884990

93. MAR10114
   glycine + dehydrocholoyl-CoA => CoA + H+ + glycodehydrocholic acid  (cytosol)
   Evidence: PMID 12810727, 6884990

94. MAR10131
   glycine + ursodeoxycholoyl-CoA => CoA + glycoursodeoxycholate  (cytosol)

95. 3-dehydro-lithocholic acid formation, EC 1.14.13.97
   H+ + lithocholate + NADPH + O2 => 2 H2O + NADP+ + 3-dehydro-Lithocholate  (cytosol)
   Genes: CYP3A4
   Evidence: PMID 15708356, 17263554

96. UDP-Glucuronosyltransferase (UGT) cytosolic (lithocholic acid), EC 2.4.1.17
   lithocholate + UDP-glucuronate => UDP + Lithocholic acid-24glucuronide, CDCA-24G  (cytosol)
   Genes: UGT2A3 or UGT2B7 or UGT2A1 or UGT1A3
   Evidence: PMID 17058234, 23756265, 25210150

97. UDP-Glucuronosyltransferase (UGT) cytosolic (lithocholic acid), EC 2.4.1.17
   lithocholate + UDP-glucuronate => UDP + Lithocholic acid-3glucuronide, CDCA-3G  (cytosol)
   Genes: UGT2A3 or UGT2B7 or UGT2A1
   Evidence: PMID 17058234, 23756265, 25210150, 16749861, 10529008, 21995321

98. Lithocholic acid sulfotransferase, EC 2.8.2.14
   lithocholate + PAPS => H+ + PAP + Lithocholic acid 3-sulfate  (cytosol)
   Genes: SULT2A1
   Evidence: PMID 16949895, 19131563, 25210150

99. MAR03911, EC 1.8.1.3
   H+ + NADH + taurine => H2O + hypotaurine + NAD+  (cytosol)
   Evidence: PMID 13979247, 16680556, 7295801 Closed in the default model.

100. MAR08759
   2 hypotaurine + O2 => 2 taurine  (cytosol) Closed in the default model.

101. Formation of Tauroursodeoxycholate
   taurine + Ursodeoxycholyl Coenzyme A => CoA + tauroursodeoxycholate  (cytosol)
   Genes: BAAT
   Evidence: PMID 11344576, 6631218

102. Transport of Bile Acid, Tauroursodeoxycholate, Active Transport
   ATP [cytosol] + H2O [cytosol] + tauroursodeoxycholate [cytosol] => ADP [cytosol] + H+ [cytosol] + Pi [cytosol] + tauroursodeoxycholate [extracellular]
   Genes: ABCB11 or ABCC3 or ABCC11
   Evidence: PMID 19498215

103. Tauroursodeoxycholic acid sulfotransferase, EC 2.8.2.14
   PAPS + tauroursodeoxycholate => H+ + PAP + Tauroursodeoxycholic acid 3-sulfate  (cytosol)
   Genes: SULT2A1
   Evidence: PMID 16949895, 19131563, 25210150

104. MAR10093
   taurine + alpha-muricholoyl-CoA => CoA + H+ + tauro-alpha-muricholic acid  (cytosol)
   Evidence: PMID 12810727, 6884990

105. MAR10096
   taurine + beta-muricholoyl-CoA => CoA + H+ + tauro-beta-muricholic acid  (cytosol)
   Evidence: PMID 12810727, 6884990

106. MAR10099
   taurine + omega-muricholoyl-CoA => CoA + H+ + tauro-omega-muricholic acid  (cytosol)
   Evidence: PMID 12810727, 6884990

107. MAR10107
   taurine + hyocholoyl-CoA => CoA + H+ + taurohyocholic acid  (cytosol)
   Evidence: PMID 12810727, 6884990

108. MAR10113
   taurine + dehydrocholoyl-CoA => CoA + H+ + taurodehydrocholic acid  (cytosol)
   Evidence: PMID 12810727, 6884990

109. MAR10130
   taurine + ursodeoxycholoyl-CoA => CoA + tauroursodeoxycholate  (cytosol)

110. 3-dehydrocholic acid formation, EC 1.14.13.97
   cholate + H+ + NADPH + O2 => 2 H2O + NADP+ + 3-Dehydrocholic acid; 3oxo-7alpha,12alpha-Dihydroxy-5beta-cholan-24-oic acid  (cytosol)
   Genes: CYP3A4
   Evidence: PMID 15708356, 17263554

111. UDP-Glucuronosyltransferase (UGT) cytosolic (cholic acid), EC 2.4.1.17
   cholate + UDP-glucuronate => UDP + Cholic acid-24glucuronide, CA-24G  (cytosol)
   Genes: UGT2A1
   Evidence: PMID 10529008, 8244999, 21995321, 23756265

112. Cholic acid sulfotransferase, EC 2.8.2.14
   cholate + PAPS => H+ + PAP + Cholic acid 3-sulfate  (cytosol)
   Genes: SULT2A1
   Evidence: PMID 16949895, 19131563, 25210150

113. MAR01682, EC 1.14.13.15
   5beta-cholestane-3alpha,7alpha-diol + H+ + NADPH + O2 => 5beta-cholestane-3alpha,7alpha,26-triol + H2O + NADP+  (mitochondria)
   Genes: CYP27A1
   Evidence: PMID 1708392, 2019602, 9660774

114. MAR01685, EC 1.14.13.15
   5beta-cholestane-3alpha,7alpha,26-triol + NADP+ => 3alpha,7alpha-dihydroxy-5beta-cholestan-26-al + H+ + NADPH  (mitochondria)
   Genes: CYP27A1
   Evidence: PMID 1708392, 9660774

115. MAR01693, EC 1.14.13.15
   3alpha,7alpha-dihydroxy-5beta-cholestan-26-al + NADPH + O2 => 3alpha,7alpha-dihydroxy-5beta-cholestanate + H2O + NADP+  (mitochondria)
   Genes: CYP27A1
   Evidence: PMID 1708392, 9660774

116. RE1807M, EC 1.14.13.67
   3alpha,7alpha-dihydroxy-5beta-cholestan-26-al + H2O + NADP+ <=> 3alpha,7alpha-dihydroxy-5beta-cholestanate + 2 H+ + NADPH  (mitochondria)
   Genes: CYP27A1
   Evidence: PMID 9660774

117. RE1804M, EC 1.5.3.11
   5beta-cholestane-3alpha,7alpha,26-triol + NAD+ <=> 3alpha,7alpha-dihydroxy-5beta-cholestan-26-al + H+ + NADH  (mitochondria)
   Genes: CYP27A1
   Evidence: PMID 9660774

118. 5-Beta-Cytochrome P450, Family 27, Subfamily A, Polypeptide 1, EC 1.14.13.15
   5beta-cholestane-3alpha,7alpha,26-triol + H+ + NADPH + O2 => 3alpha,7alpha-dihydroxy-5beta-cholestan-26-al + 2 H2O + NADP+  (mitochondria)
   Genes: CYP27A1

119. MAR01687, EC 1.14.15.15
   5beta-cholestane-3alpha,7alpha-diol + H+ + NADPH + O2 => 5beta-cholestane-3alpha,7alpha,27-triol + H2O + NADP+  (mitochondria)
   Genes: CYP27A1
   Evidence: PMID 11454857

120. MAR01689, EC 1.14.15.15
   5beta-cholestane-3alpha,7alpha,27-triol + NAD+ => 3alpha,7alpha-dihydroxy-5beta-cholestan-27-al + H+ + NADH  (mitochondria)
   Genes: CYP27A1
   Evidence: PMID 9660774

121. MAR01691, EC 1.14.13.15
   3alpha,7alpha-dihydroxy-5beta-cholestan-27-al + H2O + NADP+ => 3alpha,7alpha-dihydroxy-5beta-cholestanate + 2 H+ + NADPH  (mitochondria)
   Genes: CYP27A1
   Evidence: PMID 9660774

122. MAR01699, EC 6.2.1.28, 6.2.1.7
   3alpha,7alpha-dihydroxy-5beta-cholestanate + ATP + CoA => 25(R)DHCA-CoA + AMP + PPi  (endoplasmic reticulum)
   Genes: SLC27A5 or SLC27A2
   Evidence: PMID 10198260, 12543708, 3183523

123. Alpha-Methylacyl Coenzyme A Racemase (Reductase), EC 5.1.99.4
   25(R)DHCA-CoA + 0.5 O2 => H2O + 3alpha,7alpha-dihydroxy-5beta-cholest-24-enoyl-CoA  (endoplasmic reticulum)
   Genes: AMACR

124. MAR01700, EC 6.2.1.28, 6.2.1.7
   3alpha,7alpha-dihydroxy-5beta-cholestanate + ATP + CoA => 25(R)DHCA-CoA + AMP + PPi  (peroxisome)
   Genes: SLC27A5 or SLC27A2
   Evidence: PMID 10198260, 12543708, 3183523

125. MAR01703, EC 5.1.99.4
   25(R)DHCA-CoA <=> 25(S)DHCA-CoA  (peroxisome)
   Genes: AMACR
   Evidence: PMID 7649182, 11060344, 10655068

126. MAR01704, EC 1.17.99.3
   25(S)DHCA-CoA + O2 => 3alpha,7alpha-dihydroxy-5beta-cholest-24-enoyl-CoA + H2O2  (peroxisome)
   Genes: ACOX2
   Evidence: PMID 8943006, 8387517

127. MAR01706, EC 4.2.1.107
   3alpha,7alpha-dihydroxy-5beta-cholest-24-enoyl-CoA + H2O => (24R,25R)3alpha,7alpha,24-trihydroxy-5beta-cholestanoyl-CoA  (peroxisome)
   Genes: ACAA1 and EHHADH and HSD17B4
   Evidence: PMID 8902629

128. MAR01708, EC 4.2.1.107
   (24R,25R)3alpha,7alpha,24-trihydroxy-5beta-cholestanoyl-CoA + NAD+ => 3alpha,7alpha-dihydroxy-24-oxo-5beta-cholestanoyl coa + H+ + NADH  (peroxisome)
   Genes: ACAA1 and EHHADH and HSD17B4
   Evidence: PMID 8902629

129. MAR01710, EC 2.3.1.176, 2.3.1.154
   3alpha,7alpha-dihydroxy-24-oxo-5beta-cholestanoyl coa + CoA => chenodeoxycholoyl-CoA + propanoyl-CoA  (peroxisome)
   Genes: ACAA1 or SCP2 or MYO5B
   Evidence: PMID 1703300, 10706581

130. MAR01716, EC 3.1.2.2
   chenodeoxycholoyl-CoA + H2O => chenodiol + CoA + H+  (peroxisome)
   Genes: ACOT7 or ACOT2 or BAAT or ACOT4 or ACOT1 or ACOT6
   Evidence: PMID 11673457, 11454857, 10944470, 10817395

131. MAR01720, EC 2.3.1.65
   chenodeoxycholoyl-CoA + taurine => CoA + taurochenodeoxycholate  (peroxisome)
   Genes: BAAT
   Evidence: PMID 12810727, 6884990

132. Bile Acid Coenzyme A: Amino Acid N-Acyltransferase, EC 2.3.1.65
   chenodeoxycholoyl-CoA + glycine => CoA + glycochenodeoxycholate  (peroxisome)
   Genes: BAAT